Exchange and demand reactions in Bartonella henselae str. Houston-1
Subsystem of KBase model GCF_000046705.1, a genome-scale metabolic model of Bartonella henselae str. Houston-1. It holds 52 reactions.

Boundary reactions, extracellular space, leaves the system: CO2; Glycine; L-Serine; Glycerol-3-phosphate; D-Alanine; L-Aspartate; D-Methionine; Salicin; Sorbitol; Dulcose; L-Isoleucine; D-Mannose; D-Mannitol; Sucrose; L-Phenylalanine; Maltose; 2-Oxoglutarate; L-methionine R-oxide; D-Serine; L-Tyrosine; L-Tryptophan; Ursin; L-Leucine; Glycolaldehyde; 4-Hydroxy-benzylalcohol; L-Valine; BIOT; L-Methionine S-oxide; L-Glutamate; GLUM; TRHL; N-Acetyl-D-glucosamine; L-Methionine; D-Fructose.

Boundary reactions, extracellular space, both ways: Co2+; Zn2+; Mg; Mn2+; Cl-; fe3; D-Glucose; NH3; Na+; Phosphate; Ca2+; K+; O2; H+; H2O; Sulfate; Cu2+.

Boundary reactions, cytosol, leaves the system: Biomass.